KBase model GCF_001021385.1: Transport, Inner Membrane
Organism: Mycobacterium sp. EPa45
37 reactions and 36 genes.
The model file names no subsystems; reactions are grouped by the subsystem or pathway that their identifiers have in BiGG, VMH, KEGG or MetaCyc, so a group may be only a fragment of its pathway.

- Phosphoenolpyruvate [cytosol] + GLUM [extracellular space] ⇌ Pyruvate [cytosol] + D-Glucosamine phosphate [cytosol]. D-glucosamine transport via PEP:Pyr PTS, encoded by AB431_RS01320.
- Phosphoenolpyruvate [cytosol] + D-Fructose [extracellular space] ⇌ Pyruvate [cytosol] + D-fructose-1-phosphate [cytosol]. D-fructose transport via PEP:Pyr PTS, encoded by AB431_RS01320 and AB431_RS01305.
- Phosphoenolpyruvate [cytosol] + D-Mannitol [extracellular space] ⇌ Pyruvate [cytosol] + D-mannitol-1-phosphate [cytosol]. mannitol transport via PEP:Pyr PTS, encoded by AB431_RS02225 and AB431_RS01320.
- Phosphoenolpyruvate [cytosol] + Maltose [extracellular space] ⇌ Pyruvate [cytosol] + maltose-6-phosphate [cytosol]. maltose transport via PEP:Pyr PTS, encoded by AB431_RS01320.
- Phosphoenolpyruvate [cytosol] + Sucrose [extracellular space] ⇌ Pyruvate [cytosol] + 6-Phosphosucrose [cytosol]. sucrose transport via PEP:Pyr PTS, encoded by AB431_RS01320.
- Phosphoenolpyruvate [cytosol] + Dulcose [extracellular space] ⇌ Pyruvate [cytosol] + Galactitol 1-phosphate [cytosol]. Galactitol transport via PEP:Pyr PTS, encoded by AB431_RS01320.
- Phosphoenolpyruvate [cytosol] + N-Acetyl-D-glucosamine [extracellular space] ⇌ Pyruvate [cytosol] + N-Acetyl-D-glucosamine 6-phosphate [cytosol]. N-Acetyl-D-glucosamine transport via PEP:Pyr PTS, encoded by AB431_RS01320 and AB431_RS28535.
- Phosphoenolpyruvate [cytosol] + Ursin [extracellular space] ⇌ Pyruvate [cytosol] + Arbutin-6P [cytosol]. arbutin transport via PEP:Pyr PTS, encoded by AB431_RS01320.
- Phosphoenolpyruvate [cytosol] + Sorbitol [extracellular space] ⇌ Pyruvate [cytosol] + Sorbitol 6-phosphate [cytosol]. D-sorbitol transport via PEP:Pyr PTS, encoded by AB431_RS01320.
- Phosphoenolpyruvate [cytosol] + D-Mannose [extracellular space] ⇌ Pyruvate [cytosol] + D-mannose-6-phosphate [cytosol]. D-mannose transport via PEP:Pyr PTS, encoded by AB431_RS01320.
- D-Glucose [extracellular space] + Phosphoenolpyruvate [cytosol] ⇌ Pyruvate [cytosol] + D-glucose-6-phosphate [cytosol]. D-glucose transport via PEP:Pyr PTS, encoded by AB431_RS01320.
- Phosphoenolpyruvate [cytosol] + TRHL [extracellular space] ⇌ Pyruvate [cytosol] + Trehalose 6-phosphate [cytosol]. trehalose transport via PEP:Pyr PTS, encoded by AB431_RS01320.
- H2O [cytosol] + ATP [cytosol] + L-Leucine [extracellular space] → ADP [cytosol] + Phosphate [cytosol] + H+ [cytosol] + L-Leucine [cytosol]. nonpolar-amino-acid-transporting ATPase (EC 3.6.3.22), encoded by AB431_RS18150 or AB431_RS18170 or AB431_RS18160 or AB431_RS18155 or AB431_RS18165.
- H2O [cytosol] + ATP [cytosol] + L-Histidine [extracellular space] → ADP [cytosol] + Phosphate [cytosol] + H+ [cytosol] + L-Histidine [cytosol]. ATP phosphohydrolase (polar-amino-acid-importing) (EC 3.6.3.21), encoded by AB431_RS06095.
- H2O [cytosol] + ATP [cytosol] + ethanesulfonate [extracellular space] → ADP [cytosol] + Phosphate [cytosol] + H+ [cytosol] + ethanesulfonate [cytosol]. ethanesulfonate transport via ABC system, encoded by AB431_RS07520 and AB431_RS07510.
- H2O [cytosol] + ATP [cytosol] + Taurine [extracellular space] → ADP [cytosol] + Phosphate [cytosol] + H+ [cytosol] + Taurine [cytosol]. ATP phosphohydrolase (taurine-importing) (EC 3.6.3.36, 3.A.1.17.-), encoded by (AB431_RS07520 and AB431_RS07510) or AB431_RS19550.
- H2O [cytosol] + ATP [cytosol] + Spermidine [extracellular space] → ADP [cytosol] + Phosphate [cytosol] + H+ [cytosol] + Spermidine [cytosol]. spermidine transport via ABC system (EC 3.6.3.31), encoded by AB431_RS21220 and AB431_RS21230 and AB431_RS14990 and AB431_RS21225 and AB431_RS21235 and AB431_RS15005 and AB431_RS14995.
- H2O [cytosol] + ATP [cytosol] + Putrescine [extracellular space] → ADP [cytosol] + Phosphate [cytosol] + H+ [cytosol] + Putrescine [cytosol]. putrescine transport via ABC system (EC 3.6.3.31), encoded by AB431_RS21220 and AB431_RS21230 and AB431_RS14990 and AB431_RS21225 and AB431_RS21235 and AB431_RS15005 and AB431_RS14995.
- H2O [cytosol] + ATP [cytosol] + L-Arabinose [extracellular space] → ADP [cytosol] + Phosphate [cytosol] + H+ [cytosol] + L-Arabinose [cytosol]. L-arabinose transport via ABC system, encoded by AB431_RS19660.
- H2O [cytosol] + ATP [cytosol] + Amylotriose [extracellular space] → ADP [cytosol] + Phosphate [cytosol] + H+ [cytosol] + Amylotriose [cytosol]. ATP phosphohydrolase (disaccharide-importing) (EC 3.6.3.18), encoded by AB431_RS22995 and AB431_RS23005 and AB431_RS22990.
- H2O [cytosol] + ATP [cytosol] + Maltose [extracellular space] → ADP [cytosol] + Phosphate [cytosol] + H+ [cytosol] + Maltose [cytosol]. Maltose-ABC transport (EC 3.6.3.18, 3.6.3.19, 3.A.1.1.-), encoded by AB431_RS22990 or AB431_RS19660 or (AB431_RS22995 and AB431_RS23005).
- H+ [extracellular space] + Acetoacetate [extracellular space] ⇌ H+ [cytosol] + Acetoacetate [cytosol]. acetoacetate transport via proton symport, encoded by AB431_RS08470.
- H+ [extracellular space] + Butyrate [extracellular space] ⇌ H+ [cytosol] + Butyrate [cytosol]. Butyrate transport via proton symport, reversible, encoded by AB431_RS08470.
- H2O [cytosol] + ATP [cytosol] + Isethionate [extracellular space] → ADP [cytosol] + Phosphate [cytosol] + H+ [cytosol] + Isethionate [cytosol]. Isethionate transport via ABC system, encoded by AB431_RS07520 and AB431_RS07510.
- H2O [cytosol] + ATP [cytosol] + butanesulfonate [extracellular space] → ADP [cytosol] + Phosphate [cytosol] + H+ [cytosol] + butanesulfonate [cytosol]. butanesulfonate transport via ABC system, encoded by AB431_RS07520 and AB431_RS07510.
- H2O [cytosol] + ATP [cytosol] + BET [extracellular space] → ADP [cytosol] + Phosphate [cytosol] + H+ [cytosol] + BET [cytosol]. Glycine betaine transport via ABC system (EC 3.A.1.12.-), encoded by AB431_RS27725 or AB431_RS27730 or AB431_RS27715.
- Formate [extracellular space] + H+ [extracellular space] ⇌ Formate [cytosol] + H+ [cytosol]. formate transport in via proton symport, encoded by AB431_RS16125.
- H2O [cytosol] + ATP [cytosol] + L-Proline [extracellular space] → ADP [cytosol] + Phosphate [cytosol] + H+ [cytosol] + L-Proline [cytosol]. nonpolar-amino-acid-transporting ATPase (EC 3.6.3.22), encoded by AB431_RS27725 or AB431_RS27730.
- Mn2+ [extracellular space] + H+ [extracellular space] → Mn2+ [cytosol] + H+ [cytosol]. manganese transport in via proton symport (EC 2.A.55.-.-), encoded by AB431_RS01040 and AB431_RS24235.
- H2O [cytosol] + ATP [cytosol] + Sulfoacetate [extracellular space] → ADP [cytosol] + Phosphate [cytosol] + H+ [cytosol] + Sulfoacetate [cytosol]. sulfoacetate transport via ABC system, encoded by AB431_RS07520 and AB431_RS07510.
- H2O [cytosol] + ATP [cytosol] + Maltohexaose [extracellular space] → ADP [cytosol] + Phosphate [cytosol] + H+ [cytosol] + Maltohexaose [cytosol]. maltohexaose transport via ABC system, encoded by AB431_RS22995 or AB431_RS22990 or AB431_RS23005.
- H2O [cytosol] + ATP [cytosol] + L-Isoleucine [extracellular space] → ADP [cytosol] + Phosphate [cytosol] + H+ [cytosol] + L-Isoleucine [cytosol]. nonpolar-amino-acid-transporting ATPase (EC 3.6.3.22), encoded by AB431_RS18150 or AB431_RS18170 or AB431_RS18160 or AB431_RS18155 or AB431_RS18165.
- H2O [cytosol] + ATP [cytosol] + methanesulfonate [extracellular space] → ADP [cytosol] + Phosphate [cytosol] + H+ [cytosol] + methanesulfonate [cytosol]. methanesulfonate transport via ABC system, encoded by AB431_RS07520 and AB431_RS07510.
- H2O [cytosol] + ATP [cytosol] + L-Glutamine [extracellular space] → ADP [cytosol] + Phosphate [cytosol] + L-Glutamine [cytosol] + H+ [cytosol]. ATP phosphohydrolase (polar-amino-acid-importing) (EC 3.6.3.21, 7.4.2.1), encoded by AB431_RS04885 and AB431_RS03170 and AB431_RS06100 and AB431_RS18225.
- H2O [cytosol] + ATP [cytosol] + L-Valine [extracellular space] → ADP [cytosol] + Phosphate [cytosol] + H+ [cytosol] + L-Valine [cytosol]. nonpolar-amino-acid-transporting ATPase (EC 3.6.3.22), encoded by AB431_RS18150 or AB431_RS18170 or AB431_RS18160 or AB431_RS18155 or AB431_RS18165.
- H2O [cytosol] + ATP [cytosol] + Thiamin [extracellular space] → ADP [cytosol] + Phosphate [cytosol] + H+ [cytosol] + Thiamin [cytosol]. thiamine transport via ABC system (EC 7.6.2.p), encoded by AB431_RS00915.
- H2O [cytosol] + ATP [cytosol] + D-Glucose [extracellular space] → ADP [cytosol] + Phosphate [cytosol] + D-Glucose [cytosol] + H+ [cytosol]. D-Glucose-ABC transport (EC 7.5.2.-), encoded by AB431_RS19660.

Genes: AB431_RS01320, AB431_RS01305, AB431_RS18150, AB431_RS18170, AB431_RS18160, AB431_RS18155, AB431_RS18165, AB431_RS02225, AB431_RS06095, AB431_RS07520, AB431_RS07510, AB431_RS19550, AB431_RS21220, AB431_RS21230, AB431_RS14990, AB431_RS21225, AB431_RS21235, AB431_RS15005, AB431_RS14995, AB431_RS28535, AB431_RS19660, AB431_RS22995, AB431_RS23005, AB431_RS22990, AB431_RS08470, AB431_RS27725, AB431_RS27730, AB431_RS27715, AB431_RS16125, AB431_RS01040, AB431_RS24235, AB431_RS04885, AB431_RS03170, AB431_RS06100, AB431_RS18225, AB431_RS00915